Tyrosine metabolism in Pseudoalteromonas arctica A 37 1 2
Subsystem of AGORA2 Pseudoalteromonas arctica A 37 1 2, a genome-scale metabolic model of Pseudoalteromonas arctica A 37 1 2, version 2.01. It holds 5 reactions and 5 genes.
Reactions are grouped by the subsystem they have in other AGORA2 strains.

reaction | equation | compartment | EC | gene rule | PMID
5CM2HMUDI: 5 carboxymethyl 2 hydroxymuconate delta isomerase | 5-Carboxymethyl-2-hydroxymuconate <-> 5-Carboxy-2-oxohept-3-enedioate | cytoplasm | 5.3.3.10 | PARC_RS15730 | -
PPND: prephenate dehydrogenase | NAD+ + Prephenate -> 3-(4-hydroxyphenyl)pyruvate + CO2 + NADH | cytoplasm | 1.3.1.12 | tyrA [PARC_RS12505] | -
34HPPOR: 4-Hydroxyphenylpyruvate:Oxygen Oxidoreductase | 3-(4-hydroxyphenyl)pyruvate + O2 -> CO2 + homogentisate | cytoplasm | 1.13.11.27 | hppD [PARC_RS12800] | -
TYRTA: Tyrosine Transaminase | 2-Oxoglutarate + L-tyrosine <-> 3-(4-hydroxyphenyl)pyruvate + L-glutamate | cytoplasm | 2.6.1.1, 2.6.1.5, 2.6.1.57, 2.6.1.9 | PARC_RS12470 or PARC_RS12470 or (hisC [PARC_RS20665] and unknown gene) | -
PPND2: PrephenateNADP+ oxidoreductase(decarboxylating) | NADP+ + Prephenate -> 3-(4-hydroxyphenyl)pyruvate + CO2 + NADPH | cytoplasm | 1.3.1.13 | tyrA [PARC_RS12505] | -

Genes: hppD, PARC_RS15730, tyrA, PARC_RS12470, hisC